Homologous recombination - Serratia plymuthica 4Rx13
KEGG pathway srl03440
Organism: Serratia plymuthica 4Rx13 (Prokaryotes > Bacteria > Enterobacteria > Serratia)
Projected from a reference pathway through KEGG orthologs, so not all of it need apply to this organism.
Class: Genetic Information Processing > Replication and repair

Genes
  recJ (SOD_c38460): single-stranded-DNA-specific exonuclease RecJ [K07462; EC 3.1.-.-]
  SOD_c42480: hypothetical protein [K03111]
  recF (SOD_c00030): DNA replication and repair protein RecF [K03629]
  recO (SOD_c36390): DNA repair protein RecO [K03584]
  recR (SOD_c09720): recombination protein RecR [K06187]
  recA (SOD_c07080): protein RecA [K03553]
  polA (SOD_c46860): DNA polymerase I [K02335; EC 2.7.7.7]
  ruvA (SOD_c26190): holliday junction ATP-dependent DNA helicase RuvA [K03550]
  ruvB (SOD_c26180): holliday junction ATP-dependent DNA helicase RuvB [K03551; EC 5.6.2.4]
  ruvC (SOD_c26200): crossover junction endodeoxyribonuclease RuvC [K01159; EC 3.1.21.10]
  recG (SOD_c46710): ATP-dependent DNA helicase RecG [K03655; EC 5.6.2.4]
  recB (SOD_c37800): exodeoxyribonuclease V beta chain [K03582; EC 3.1.11.5]
  recC (SOD_c37820): exodeoxyribonuclease V gamma chain [K03583; EC 3.1.11.5]
  recD (SOD_c37790): exodeoxyribonuclease V alpha chain [K03581; EC 3.1.11.5]
  dnaE (SOD_c37400): DNA polymerase III subunit alpha [K02337; EC 2.7.7.7]
  dnaN (SOD_c00020): DNA polymerase III subunit beta [K02338; EC 2.7.7.7]
  dnaX (SOD_c09700): DNA polymerase III subunit tau [K02343; EC 2.7.7.7]
  holA (SOD_c10710): DNA polymerase III subunit delta [K02340; EC 2.7.7.7]
  holB (SOD_c17400): DNA polymerase III subunit delta' [K02341; EC 2.7.7.7]
  dnaQ (SOD_c07680): DNA polymerase III subunit epsilon [K02342; EC 2.7.7.7]
  holE (SOD_c17740): DNA polymerase III subunit theta [K02345; EC 2.7.7.7]
  SOD_c31260: hypothetical protein [K02345; EC 2.7.7.7]
  holC (SOD_c04370): DNA polymerase III subunit chi [K02339; EC 2.7.7.7]
  priA (SOD_c46000): primosomal protein N' [K04066; EC 5.6.2.4]
  priB (SOD_c03200): primosomal replication protein n [K02686]
  priC (SOD_c09670): primosomal replication protein N'' [K04067]
